Path2Models BMID000000142385: Phenylalanine metabolism
Organism: Ketogulonicigenium vulgare (strain WSH-001)
12 reactions and 19 genes.
The model assigns no subsystems; reactions are grouped by the KEGG pathway of their KEGG reaction, so a group may be only a fragment of its pathway. Arrows are two-way because the pipeline did not curate directions.

1. L-Phenylalanine:2-oxoglutarate aminotransferase (MNXR32168_i), EC 2.6.1.1, 2.6.1.24, 2.6.1.42, 2.6.1.5, 2.6.1.57, 2.6.1.58, 2.6.1.60, 2.6.1.7, 2.6.1.9
   2-oxoglutarate + L-phenylalanine <-> keto-phenylpyruvate + L-glutamate  (intracellular)
   Genes: KVU_0066 or KVU_0441 or KVU_1757 or KVU_0685 or KVU_1349

2. Phenylpyruvate:oxygen oxidoreductase (hydroxylating,decarboxylating) (MNXR4405_i), EC 1.13.11.27
   CO(2) + (2-hydroxyphenyl)acetate <-> keto-phenylpyruvate + dioxygen  (intracellular)
   Genes: KVU_2376

3. Phenethylamine:oxygen oxidoreductase (deaminating) (MNXR4149_i), EC 1.4.3.21, 1.4.3.22, 1.4.3.4, 1.4.3.6
   H2O + dioxygen + phenylethylamine <-> NH4(+) + hydrogen peroxide + phenylacetaldehyde  (intracellular)
   Genes: KVU_PA0126

4. D-phenylalanine:acceptor oxidoreductase (deaminating) (MNXR59246_i), EC 1.4.99.1
   H2O + D-phenylalanine zwitterion + an oxidized electron acceptor <-> NH4(+) + keto-phenylpyruvate + AH2  (intracellular)
   Genes: KVU_0219 or KVU_1095 or KVU_2490 or KVU_PB0059

5. L-phenylalanine:NAD+ oxidoreductase (deaminating) (MNXR7121_i), EC 1.4.1.20, 1.4.1.9
   H2O + NAD(+) + L-phenylalanine <-> H(+) + NADH(2-) + NH4(+) + keto-phenylpyruvate  (intracellular)
   Genes: KVU_0066 or KVU_0441 or KVU_0685 or KVU_1349 or KVU_1757

6. trans-cinnamate,NADH:oxygen oxidoreductase (2,3-hydroxylating) (MNXR1169_i), EC 1.14.12.19
   H(+) + NADH(2-) + dioxygen + (2E)-3-phenylprop-2-enoate <-> (2E)-3-(cis-5,6-dihydroxycyclohexa-1,3-dien-1-yl)prop-2-enoate + NAD(+)  (intracellular)
   Genes: KVU_0054

7. 3-phenylpropanoate,NADH:oxygen oxidoreductase (2,3-hydroxylating) (MNXR4410_i), EC 1.14.12.19
   H(+) + NADH(2-) + 3-phenylpropionate + dioxygen <-> 3-(cis-5,6-dihydroxycyclohexa-1,3-dienyl)propanoate + NAD(+)  (intracellular)
   Genes: KVU_0054

8. L-Phenylalanine:oxygen oxidoreductase (deaminating) (MNXR10200_i), EC 1.4.3.2
   H2O + dioxygen + L-phenylalanine <-> NH4(+) + keto-phenylpyruvate + hydrogen peroxide  (intracellular)
   Genes: KVU_0066 or KVU_0441 or KVU_0685 or KVU_1349 or KVU_1757

9. D-Phenylalanine:2-oxoglutarate aminotransferase (MNXR14849_i), EC 2.6.1.21
   2-oxoglutarate + D-phenylalanine zwitterion <-> keto-phenylpyruvate + D-glutamate  (intracellular)
   Genes: KVU_2546

10. L-phenylalanine:pyruvate aminotransferase (MNXR8072_i), EC 2.6.1.58
   pyruvate + L-phenylalanine <-> keto-phenylpyruvate + L-alanine zwitterion  (intracellular)
   Genes: KVU_0066 or KVU_0441 or KVU_0685 or KVU_1349 or KVU_1757

11. L-Phenylalanine:oxygen 2-oxidoreductase (decarboxylating) (MNXR59176_i), EC 1.11.1.21, 1.11.1.7
   dioxygen + L-phenylalanine <-> CO(2) + 2-phenylacetamide  (intracellular)
   Genes: KVU_1833

12. N-Benzoylglycine amidohydrolase (MNXR3787_i), EC 3.5.1.32
   benzoate + glycine <-> N-benzoylglycine + H2O  (intracellular)
   Genes: KVU_0884 or KVU_0998 or KVU_1058 or KVU_1077 or KVU_PB0041